Tyrosine, Tryptophan, and Phenylalanine Metabolism in Escherichia coli str. K-12 substr. MG1655
Subsystem of m9-EX_glyc_e5.0Context_Model (extrevaro/e-merlin), a genome-scale metabolic model of Escherichia coli str. K-12 substr. MG1655. It holds 20 reactions and 23 genes.
The model file names no subsystems; reactions are grouped by the subsystem or pathway that their identifiers have in BiGG, VMH, KEGG or MetaCyc, so a group may be only a fragment of its pathway.

- D-Erythrose 4-phosphate + H2O + Phosphoenolpyruvate -> 2-Dehydro-3-deoxy-D-arabino-heptonate 7-phosphate + Phosphate in the cytosol. 3-deoxy-D-arabino-heptulosonate 7-phosphate synthetase (EC 2.5.1.54), encoded by aroG [b0754] or aroH [b1704] or aroF [b2601].
- 2-Dehydro-3-deoxy-D-arabino-heptonate 7-phosphate -> 3-Dehydroquinate + Phosphate in the cytosol. 3-dehydroquinate synthase (EC 4.2.3.4), encoded by aroB [b3389].
- 3-Dehydroquinate -> 3-Dehydroshikimate + H2O in the cytosol. 3-dehydroquinate dehydratase, irreversible (EC 4.2.1.10), encoded by aroD [b1693].
- 3-Dehydroshikimate + H+ + Nicotinamide adenine dinucleotide phosphate - reduced <-> Nicotinamide adenine dinucleotide phosphate + Shikimate in the cytosol. Shikimate dehydrogenase (EC 1.1.1.25, 1.1.1.282), encoded by ydiB [b1692] or aroE [b3281].
- ATP C10H12N5O13P3 + Shikimate -> ADP C10H12N5O10P2 + H+ + Shikimate 5-phosphate in the cytosol. Shikimate kinase (EC 2.7.1.71), encoded by aroL [b0388] or aroK [b3390].
- Phosphoenolpyruvate + Shikimate 5-phosphate <-> 5-O-(1-Carboxyvinyl)-3-phosphoshikimate + Phosphate in the cytosol. 3-phosphoshikimate 1-carboxyvinyltransferase (EC 2.5.1.19), encoded by aroA [b0908].
- 5-O-(1-Carboxyvinyl)-3-phosphoshikimate -> Chorismate + Phosphate in the cytosol. Chorismate synthase (EC 4.2.3.5), encoded by aroC [b2329].
- Chorismate + L-Glutamine -> Anthranilate + L-Glutamate + H+ + Pyruvate in the cytosol. Anthranilate synthase (EC 4.1.3.27), encoded by trpD [b1263] and trpE [b1264].
- Anthranilate + 5-Phospho-alpha-D-ribose 1-diphosphate -> Diphosphate + N-(5-Phospho-D-ribosyl)anthranilate in the cytosol. Anthranilate phosphoribosyltransferase (EC 2.4.2.18), encoded by trpD [b1263].
- N-(5-Phospho-D-ribosyl)anthranilate -> 1-(2-Carboxyphenylamino)-1-deoxy-D-ribulose 5-phosphate in the cytosol. Phosphoribosylanthranilate isomerase (irreversible) (EC 5.3.1.24), encoded by trpC [b1262].
- 1-(2-Carboxyphenylamino)-1-deoxy-D-ribulose 5-phosphate + H+ -> C'-(3-Indolyl)-glycerol 3-phosphate + CO2 + H2O in the cytosol. Indole-3-glycerol-phosphate synthase (EC 4.1.1.48), encoded by trpC [b1262].
- C'-(3-Indolyl)-glycerol 3-phosphate -> Glyceraldehyde 3-phosphate + Indole in the cytosol. Tryptophan synthase (indoleglycerol phosphate) (EC 4.1.2.8, 4.2.1.20), encoded by trpA [b1260] and trpB [b1261].
- H2O + L-Tryptophan <-> Indole + Ammonium + Pyruvate in the cytosol. Tryptophanase (L-tryptophan) (EC 4.1.99.1), encoded by tnaA [b3708].
- 2-Oxoglutarate + L-Phenylalanine <-> L-Glutamate + Phenylpyruvate in the cytosol. Phenylalanine transaminase (EC 2.6.1.1, 2.6.1.5, 2.6.1.57), encoded by aspC [b0928] or ilvE [b3770] or tyrB [b4054].
- 2-Oxoglutarate + L-Tyrosine <-> 3-(4-Hydroxyphenyl)pyruvate + L-Glutamate in the cytosol. Tyrosine transaminase (EC 2.6.1.1, 2.6.1.5, 2.6.1.57), encoded by aspC [b0928] or tyrB [b4054].
- Chorismate -> Prephenate in the cytosol. Chorismate mutase (EC 5.4.99.5), encoded by pheA [b2599] or tyrA [b2600].
- Nicotinamide adenine dinucleotide + Prephenate -> 3-(4-Hydroxyphenyl)pyruvate + CO2 + Nicotinamide adenine dinucleotide - reduced in the cytosol. Prephenate dehydrogenase (EC 1.3.1.12), encoded by tyrA [b2600].
- H+ + Prephenate -> CO2 + H2O + Phenylpyruvate in the cytosol. Prephenate dehydratase (EC 4.2.1.51, 4.2.1.91), encoded by pheA [b2599].
- Nicotinamide adenine dinucleotide + Quinate <-> 3-Dehydroquinate + 2 H+ + Nicotinamide adenine dinucleotide - reduced in the cytosol. Quinate dehydrogenase (EC 1.1.1.24, 1.1.1.282), encoded by ydiB [b1692].
- H2O + Phosphotyrosine -> Phosphate + L-Tyrosine in the periplasm. Phospho-L-tyrosine phosphatase (periplasmic), encoded by aphA [b4055].